Reactions with no subsystem in an organism or community that the file does not name (part 22 of 26)
Subsystem of ViNE (diCenzo-GC/ViNE_Reconstruction), a genome-scale metabolic model of an organism or community that the file does not name. It holds 4400 reactions and 2880 genes.

- BacteroidIIp_cpd00149 [cytosol] <-> BacteroidIIp_cpd00149 [extracellular space]. cobalt transport inout via permease no H, encoded by BacteroidIIp_smc00874.
- 0.25 NoduleIIp_ATP[C] [C] + BacteroidIIp_cpd00149 [extracellular space] -> 0.25 NoduleIIp_PROTON[C] [C] + 0.25 NoduleIIp_Pi[C] [C] + 0.25 NoduleIIp_ADP[C] [C] + NoduleIIp_CO+2[C] [C]. EXCT rev MNXM90960, no gene assigned.
- 0.25 NoduleIIp_ATP[C] [C] + NoduleIIp_CO+2[C] [C] -> 0.25 NoduleIIp_PROTON[C] [C] + 0.25 NoduleIIp_Pi[C] [C] + 0.25 NoduleIIp_ADP[C] [C] + BacteroidIIp_cpd00149 [extracellular space]. EXCT for MNXM90960, no gene assigned.
- NoduleIZ_OXYGEN-MOLECULE[H] [H] <-> NoduleIZ_OXYGEN-MOLECULE[C] [C]. THC O2, no gene assigned.
- NoduleIZ_OXYGEN-MOLECULE[M] [M] <-> NoduleIZ_OXYGEN-MOLECULE[C] [C]. TMC O2, no gene assigned.
- NoduleIZ_OXYGEN-MOLECULE[C] [C] -> BacteroidIZ_cpd00007 [extracellular space]. EXCT for MNXM4, no gene assigned.
- BacteroidIZ_cpd00007 [extracellular space] -> NoduleIZ_OXYGEN-MOLECULE[C] [C]. EXCT rev MNXM4, no gene assigned.
- NoduleIZ_D-glucose-6-phosphate <-> NoduleIZ_ALPHA-GLC-6-P[C] in the C. Glucose-6-P Isomerase, encoded by NoduleIZ_MtrunA17Chr6g0452201.
- NoduleIZ_D-glucose-6-phosphate <-> NoduleIZ_GLC-6-P[C] in the C. Glucose 6 phosphate isomerase, encoded by NoduleIZ_MtrunA17Chr6g0452201.
- NoduleIZ_ETOH[C] + NoduleIZ_Ubiquinones[C] <-> NoduleIZ_ACETALD[C] + NoduleIZ_Ubiquinols[C] in the C. alcohol dehydrogenase (quinone), encoded by NoduleIZ_MtrunA17Chr3g0125911.
- NoduleIZ_NADP[G] + NoduleIZ_NADH[G] <-> NoduleIZ_NADPH[G] + NoduleIZ_NAD[G] in the G. NADP NAD, no gene assigned.
- NoduleIZ_D-glucose-6-phosphate <-> NoduleIZ_ALPHA-GLC-6-P[H] in the H. GLC6PIsom1, no gene assigned.
- NoduleIZ_ALPHA-GLC-6-P[H] <-> NoduleIZ_FRUCTOSE-6P[H] in the H. RXN-6182, encoded by NoduleIZ_MtrunA17Chr5g0427231.
- NoduleIZ_WATER[V] + NoduleIZ_NADP[V] + NoduleIZ_NITRITE[V] <-> NoduleIZ_PROTON[V] + NoduleIZ_NITRATE[V] + NoduleIZ_NADPH[V] in the V. nitrate reductase (NADPH), no gene assigned.
- NoduleIZ_WATER[V] + NoduleIZ_NAD[V] + NoduleIZ_NITRITE[V] <-> NoduleIZ_PROTON[V] + NoduleIZ_NITRATE[V] + NoduleIZ_NADH[V] in the V. nitrate reductase (NADH), no gene assigned.
- NoduleIZ_NADP[V] + NoduleIZ_NADH[V] <-> NoduleIZ_NADPH[V] + NoduleIZ_NAD[V] in the V. NADP NAD, no gene assigned.
- NoduleIZ_NADP[V] + NoduleIZ_MAL[V] <-> NoduleIZ_PROTON[V] + NoduleIZ_NADPH[V] + NoduleIZ OXALACETIC ACID[V] in the V. malate dehydrogenase [NAD(P)+], encoded by NoduleIZ_MtrunA17Chr1g0167651 or NoduleIZ_MtrunA17Chr1g0187751.
- NoduleIZ_NADP[X] + NoduleIZ_NADH[X] <-> NoduleIZ_NADPH[X] + NoduleIZ_NAD[X] in the compartment X. NADP NAD, no gene assigned.
- NoduleIZ_MAL[X] + NoduleIZ_NADP[X] <-> NoduleIZ_PROTON[X] + NoduleIZ OXALACETIC ACID[X] + NoduleIZ_NADPH[X] in the compartment X. malate dehydrogenase [NAD(P)+], encoded by NoduleIZ_MtrunA17Chr1g0187751.
- NoduleIZ_CO-A[X] + NoduleIZ_ATP[X] + NoduleIZ_PALMITATE[X] <-> NoduleIZ_AMP[X] + NoduleIZ_PPI[X] + NoduleIZ_PALMITYL-COA[X] in the compartment X. RXN-9623, encoded by NoduleIZ_MtrunA17Chr1g0205711.
- BacteroidIZ_cpd00482 <-> BacteroidIZ_cpd00169 in the cytosol. Phosphoglycerate mutase, encoded by BacteroidIZ_smc02838 or BacteroidIZ_smc00006.
- BacteroidIZ_cpd02498 -> BacteroidIZ_cpd00001 + BacteroidIZ_cpd00123 in the cytosol. 2 3 Dihydroxy 3 methylbutanoate hydro lyase, encoded by BacteroidIZ_smc04045.
- BacteroidIZ_cpd00235 <-> BacteroidIZ_cpd00485 in the cytosol. Phosphomannomutase, encoded by BacteroidIZ_smb21081.
- BacteroidIZ_cpd02234 -> BacteroidIZ_cpd00010 + BacteroidIZ_cpd12836 in the cytosol. Poly-beta-hydroxybutyrate (PHB) synthesis, encoded by BacteroidIZ_smc00296 and (BacteroidIZ_smc02111 or BacteroidIZ_smc00777).
- BacteroidIZ_cpd00149 [cytosol] <-> BacteroidIZ_cpd00149 [extracellular space]. cobalt transport inout via permease no H, encoded by BacteroidIZ_smc00874.
- 0.25 NoduleIZ_ATP[C] [C] + BacteroidIZ_cpd00149 [extracellular space] -> 0.25 NoduleIZ_PROTON[C] [C] + 0.25 NoduleIZ_Pi[C] [C] + 0.25 NoduleIZ_ADP[C] [C] + NoduleIZ_CO+2[C] [C]. EXCT rev MNXM90960, no gene assigned.
- 0.25 NoduleIZ_ATP[C] [C] + NoduleIZ_CO+2[C] [C] -> 0.25 NoduleIZ_PROTON[C] [C] + 0.25 NoduleIZ_Pi[C] [C] + 0.25 NoduleIZ_ADP[C] [C] + BacteroidIZ_cpd00149 [extracellular space]. EXCT for MNXM90960, no gene assigned.
- NoduleIII_OXYGEN-MOLECULE[H] [H] <-> NoduleIII_OXYGEN-MOLECULE[C] [C]. THC O2, no gene assigned.
- NoduleIII_OXYGEN-MOLECULE[M] [M] <-> NoduleIII_OXYGEN-MOLECULE[C] [C]. TMC O2, no gene assigned.
- NoduleIII_OXYGEN-MOLECULE[C] [C] -> BacteroidIII_cpd00007 [extracellular space]. EXCT for MNXM4, no gene assigned.
- BacteroidIII_cpd00007 [extracellular space] <-> BacteroidIII_cpd00007 [cytosol]. O2 (oxygen) transport via diffusion, encoded by BacteroidIII_Spontaneous_6.
- 3 BacteroidIII_cpd00007 + 2 BacteroidIII_cpd00791 -> 6 BacteroidIII_cpd00001 + 2 BacteroidIII_cpd01476 in the cytosol. Protoporphyrinogen-IX:oxygen oxidoreductase, encoded by BacteroidIII_BacteroidIII_Unknown_12.
- BacteroidIII_cpd00007 [extracellular space] -> NoduleIII_OXYGEN-MOLECULE[C] [C]. EXCT rev MNXM4, no gene assigned.
- NoduleIII_D-glucose-6-phosphate <-> NoduleIII_ALPHA-GLC-6-P[C] in the C. Glucose-6-P Isomerase, encoded by NoduleIII_MtrunA17Chr6g0452201.
- NoduleIII_D-glucose-6-phosphate <-> NoduleIII_GLC-6-P[C] in the C. Glucose 6 phosphate isomerase, encoded by NoduleIII_MtrunA17Chr6g0452201.
- NoduleIII_FORMATE[H] + NoduleIII_NADP[H] -> NoduleIII_CARBON-DIOXIDE[H] + NoduleIII_NADPH[H] in the H. formate dehydrogenase (NADP+), encoded by NoduleIII_MtrunA17Chr6g0450811.
- NoduleIII_D-glucose-6-phosphate <-> NoduleIII_ALPHA-GLC-6-P[H] in the H. GLC6PIsom1, no gene assigned.
- NoduleIII_ALPHA-GLC-6-P[H] <-> NoduleIII_FRUCTOSE-6P[H] in the H. RXN-6182, encoded by NoduleIII_MtrunA17Chr5g0427231.
- NoduleIII_WATER[H] + NoduleIII_PPI[H] -> NoduleIII_PROTON[H] + 2 NoduleIII_Pi[H] in the H. inorganic diphosphatase, encoded by NoduleIII_MtrunA17Chr5g0404551.
- NoduleIII_NADP[V] + NoduleIII_MAL[V] <-> NoduleIII_PROTON[V] + NoduleIII_NADPH[V] + NoduleIII OXALACETIC ACID[V] in the V. malate dehydrogenase [NAD(P)+], encoded by NoduleIII_MtrunA17Chr1g0167651 or NoduleIII_MtrunA17Chr1g0187751.
- NoduleIII_PROTON[V] + NoduleIII_NADH[V] + NoduleIII_Oxidized-flavodoxins[V] <-> NoduleIII_NAD[V] + NoduleIII_Reduced-flavodoxins[V] in the V. NADH dehydrogenase, encoded by NoduleIII_MtrunA17Chr3g0145301.
- NoduleIII_WATER[V] + NoduleIII_Oxidized-flavodoxins[V] + NoduleIII_NITRITE[V] <-> NoduleIII_NITRATE[V] + NoduleIII_Reduced-flavodoxins[V] in the V. nitrate reductase, encoded by NoduleIII_MtrunA17Chr5g0424491 or NoduleIII_MtrunA17Chr3g0115151.
- NoduleIII_WATER[V] + NoduleIII_NAD[V] + NoduleIII_NITRITE[V] <-> NoduleIII_PROTON[V] + NoduleIII_NITRATE[V] + NoduleIII_NADH[V] in the V. nitrate reductase (NADH), no gene assigned.
- NoduleIII_NADP[V] + NoduleIII_NADH[V] <-> NoduleIII_NADPH[V] + NoduleIII_NAD[V] in the V. NADP NAD, no gene assigned.
- NoduleIII_WATER[V] + NoduleIII_NADP[V] + NoduleIII_NITRITE[V] <-> NoduleIII_PROTON[V] + NoduleIII_NITRATE[V] + NoduleIII_NADPH[V] in the V. nitrate reductase (NADPH), no gene assigned.
- NoduleIII_NITRATE[V] + NoduleIII_Reduced-Quinones[V] -> NoduleIII_WATER[V] + NoduleIII_NITRITE[V] + NoduleIII_Quinones[V] in the V. RXN0-3501, encoded by NoduleIII_MtrunA17Chr5g0424491 or NoduleIII_MtrunA17Chr3g0115151.
- NoduleIII_WATER[V] + NoduleIII_GTP[V] -> NoduleIII_PROTON[V] + NoduleIII_Pi[V] + NoduleIII_GDP[V] in the V. heterotrimeric G-protein GTPase, encoded by NoduleIII_MtrunA17Chr8g0340811.
- NoduleIII_GDP[V] + NoduleIII_ATP[V] <-> NoduleIII_GTP[V] + NoduleIII_ADP[V] in the V. GDPKIN-RXN, encoded by NoduleIII_MtrunA17Chr8g0335791.
- NoduleIII_NITRATE[V] + NoduleIII_Ubiquinols[V] -> NoduleIII_WATER[V] + NoduleIII_NITRITE[V] + NoduleIII_Ubiquinones[V] in the V. RXN0-6369, encoded by NoduleIII_MtrunA17Chr5g0424491 or NoduleIII_MtrunA17Chr3g0115151.
- NoduleIII_2-KETOGLUTARATE[X] + NoduleIII_CARBON-DIOXIDE[X] + NoduleIII_NADH[X] <-> NoduleIII_THREO-DS-ISO-CITRATE[X] + NoduleIII_NAD[X] in the compartment X. RXN-7712, encoded by NoduleIII_MtrunA17Chr5g0433901.
- NoduleIII_2-KETOGLUTARATE[X] + NoduleIII_CARBON-DIOXIDE[X] + NoduleIII_NADPH[X] <-> NoduleIII_THREO-DS-ISO-CITRATE[X] + NoduleIII_NADP[X] in the compartment X. RXN-7712, encoded by NoduleIII_MtrunA17Chr5g0433901.
- NoduleIII_MAL[X] + NoduleIII_NADP[X] <-> NoduleIII_PROTON[X] + NoduleIII OXALACETIC ACID[X] + NoduleIII_NADPH[X] in the compartment X. malate dehydrogenase [NAD(P)+], encoded by NoduleIII_MtrunA17Chr1g0187751.
- BacteroidIII_cpd00260 -> BacteroidIII_cpd00036 + BacteroidIII_cpd00040 in the cytosol. Isocitrate glyoxylate lyase, encoded by BacteroidIII_smc00768.
- BacteroidIII_cpd00011 [extracellular space] -> NoduleIII_CARBON-DIOXIDE[C] [C]. EXCT rev MNXM13, no gene assigned.
- Nodule_OXYGEN-MOLECULE[C] -> NoduleI_OXYGEN-MOLECULE[C] in the C. TNI_OXYGEN-MOLECULE, no gene assigned.
- Nodule_OXYGEN-MOLECULE[C] -> NoduleIId_OXYGEN-MOLECULE[C] in the C. TNIId_OXYGEN-MOLECULE, no gene assigned.
- Nodule_OXYGEN-MOLECULE[C] -> NoduleIIp_OXYGEN-MOLECULE[C] in the C. TNIIp_OXYGEN-MOLECULE, no gene assigned.
- Nodule_OXYGEN-MOLECULE[C] -> NoduleIZ_OXYGEN-MOLECULE[C] in the C. TNIZ_OXYGEN-MOLECULE, no gene assigned.
- Nodule_OXYGEN-MOLECULE[C] -> NoduleIII_OXYGEN-MOLECULE[C] in the C. TNIII_OXYGEN-MOLECULE, no gene assigned.
- ->. TRN_2_Pi, no gene assigned.
- Nodule_CARBON-DIOXIDE[C] -> NoduleI_CARBON-DIOXIDE[C] in the C. TNI_CARBON-DIOXIDE, no gene assigned.
- Nodule_CARBON-DIOXIDE[C] -> NoduleIId_CARBON-DIOXIDE[C] in the C. TNIId_CARBON-DIOXIDE, no gene assigned.
- 0.25 Leave_ATP[C] + Leave_MYO-INOSITOL[C] -> 0.25 Leave_Pi[C] + 0.25 Leave_PROTON[C] + 0.25 Leave_ADP[C] in the C. TCE MYO-INOSITOL, no gene assigned.
- 0.25 Leave_ATP[C] + Leave PYRIDOXAL PHOSPHATE[C] -> 0.25 Leave_Pi[C] + 0.25 Leave_PROTON[C] + 0.25 Leave_ADP[C] in the C. TCE PYRIDOXAL PHOSPHATE, no gene assigned.
- 0.25 Leave_ATP[C] + Leave_THIAMINE-PYROPHOSPHATE[C] -> 0.25 Leave_Pi[C] + 0.25 Leave_PROTON[C] + 0.25 Leave_ADP[C] in the C. TCE THIAMINE-PYROPHOSPHATE, no gene assigned.
- 0.25 Leave_ATP[C] [C] + Leave_XLFG-Xyloglucans[G] [G] -> 0.25 Leave_Pi[C] [C] + 0.25 Leave_PROTON[C] [C] + 0.25 Leave_ADP[C] [C]. TGE XLFG-Xyloglucans, no gene assigned.
- 0.25 Leave_ATP[C] [C] + Leave_CPD1F-114[H] [H] -> 0.25 Leave_Pi[C] [C] + 0.25 Leave_PROTON[C] [C] + 0.25 Leave_ADP[C] [C]. THE CPD1F-114, no gene assigned.
- 0.25 Leave_ATP[C] [C] + Leave_UDP-GALACTOSE [C] -> 0.25 Leave_Pi[C] [C] + 0.25 Leave_PROTON[C] [C] + 0.25 Leave_ADP[C] [C] + Leave_UDP-GALACTOSE [G]. TCG UDP-GALACTOSE, no gene assigned.
- 0.25 Leave_ATP[C] [C] + Leave_UDP-GLUCOSE [C] -> 0.25 Leave_Pi[C] [C] + 0.25 Leave_PROTON[C] [C] + 0.25 Leave_ADP[C] [C] + Leave_UDP-GLUCOSE [G]. TCG UDP-GLUCOSE, no gene assigned.
- Leave_PROTON[V] [V] + Leave_MYO-INOSITOL[V] [V] -> Leave_PROTON[C] [C] + Leave_MYO-INOSITOL[C] [C]. TVC INOSITOL PROTON, no gene assigned.
- 0.25 Leave_ATP[C] [C] + Leave_MYO-INOSITOL[C] [C] -> 0.25 Leave_Pi[C] [C] + 0.25 Leave_PROTON[C] [C] + 0.25 Leave_ADP[C] [C] + Leave_MYO-INOSITOL[V] [V]. TCV MYO-INOSITOL_2, no gene assigned.
- 0.25 Leave_ATP[C] [C] + Leave_MYO-INOSITOL[V] [V] -> 0.25 Leave_Pi[C] [C] + 0.25 Leave_PROTON[C] [C] + 0.25 Leave_ADP[C] [C] + Leave_MYO-INOSITOL[C] [C]. TCV MYO-INOSITOL_1, no gene assigned.
- Leave_ATP[C] + Leave_RIBOSE -> Leave_PROTON[C] + Leave_ADP[C] + Leave_RIBOSE-5P[C] in the C. ribokinase, encoded by Leave_MtrunA17Chr1g0183021 or Leave_MtrunA17Chr1g0184491.
- Leave_ETOH[C] + Leave_Ubiquinones[C] <-> Leave_ACETALD[C] + Leave_Ubiquinols[C] in the C. alcohol dehydrogenase (quinone), encoded by Leave_MtrunA17Chr6g0478081 or Leave_MtrunA17Chr7g0267001 or Leave_MtrunA17Chr3g0125911 or Leave_MtrunA17Chr1g0146811 or Leave_MtrunA17Chr4g0009621 or Leave_MtrunA17Chr4g0021211 or Leave_MtrunA17Chr7g0267011 or Leave_MtrunA17Chr3g0125941 or Leave_MtrunA17Chr3g0125961 or Leave_MtrunA17Chr1g0183131.
- Leave_NITRATE[C] + Leave_Ubiquinols[C] -> Leave_WATER[C] + Leave_NITRITE[C] + Leave_Ubiquinones[C] in the C. RXN0-6369, encoded by Leave_MtrunA17Chr3g0115131 or Leave_MtrunA17Chr5g0424491 or Leave_MtrunA17Chr3g0115151.
- 0.25 Leave_ATP[C] [C] + Leave_ACETALD[C] [C] -> 0.25 Leave_Pi[C] [C] + 0.25 Leave_PROTON[C] [C] + 0.25 Leave_ADP[C] [C] + Leave_ACETALD[M] [M]. TMC ACETALD_1, no gene assigned.
- Leave_ATP[C] + Leave_BETA-D-FRUCTOSE[C] -> Leave_PROTON[C] + Leave_ADP[C] + Leave_FRUCTOSE-6P[C] in the C. fructokinase, encoded by Leave_MtrunA17Chr1R0193770 or Leave_MtrunA17Chr1g0183661 or Leave_MtrunA17Chr1g0183241 or Leave_MtrunA17Chr8g0340741 or Leave_MtrunA17Chr4g0033641 or Leave_MtrunA17Chr1g0156571 or Leave_MtrunA17Chr2g0329451 or Leave_MtrunA17Chr7g0246411 or Leave_MtrunA17Chr7g0246421 or Leave_MtrunA17Chr1g0171921 or Leave_MtrunA17Chr6g0474301 or Leave_MtrunA17Chr6g0474331 or Leave_MtrunA17Chr1g0177321 or Leave_MtrunA17Chr1g0204101 or Leave_MtrunA17Chr6g0487071 or Leave_MtrunA17Chr6g0487061.
- Leave_MTRU-GLU-GLY <-> Leave_GLY[C] + Leave_5-OXOPROLINE[C] in the C. RXNDLN-14, encoded by Leave_MtrunA17Chr3g0124611 or Leave_MtrunA17Chr3g0106781 or Leave_MtrunA17Chr6g0487461 or Leave_MtrunA17Chr5g0438351.
- Leave_GLUTATHIONE[C] + Leave_GLY[C] <-> Leave_CYS-GLY[C] + Leave_MTRU-GLU-GLY in the C. Glutamyltransferase, no gene assigned.
- 0.25 Leave_ATP[C] [C] + Leave_GLY[C] [C] -> 0.25 Leave_Pi[C] [C] + 0.25 Leave_PROTON[C] [C] + 0.25 Leave_ADP[C] [C] + Leave_GLY[M] [M]. TMC GLY_1, no gene assigned.
- 0.25 Leave_ATP[C] + Leave_GLY[C] + 0.25 Root_ATP[C] -> 0.25 Leave_Pi[C] + 0.25 Leave_PROTON[C] + 0.25 Leave_ADP[C] + 0.25 Root_Pi[C] + 0.25 Root_PROTON[C] + 0.25 Root_ADP[C] + Root_GLY[C] in the C. TSR_GLY, no gene assigned.
- Root_MTRU-GLU-GLY <-> Root_GLY[C] + Root_5-OXOPROLINE[C] in the C. RXNDLN-14, encoded by Root_MtrunA17Chr3g0124611 or Root_MtrunA17Chr3g0106781 or Root_MtrunA17Chr6g0487461 or Root_MtrunA17Chr5g0438351.
- Root_GLY[C] + Root_GLUTATHIONE[C] <-> Root_CYS-GLY[C] + Root_MTRU-GLU-GLY in the C. Glutamyltransferase, no gene assigned.
- 0.25 Root_ATP[C] [C] + Root_GLY[C] [C] -> 0.25 Root_Pi[C] [C] + 0.25 Root_PROTON[C] [C] + 0.25 Root_ADP[C] [C] + Root_GLY[H] [H]. THC GLY_1, no gene assigned.
- 0.25 Root_ATP[C] [C] + Root_GLY[C] [C] -> 0.25 Root_Pi[C] [C] + 0.25 Root_PROTON[C] [C] + 0.25 Root_ADP[C] [C] + Root_GLY[M] [M]. TMC GLY_1, no gene assigned.
- Root_GLY[C] -> Nodule_GLY[C] in the C. TRN_GLY, no gene assigned.
- 0.25 NoduleI_ATP[C] + Nodule_GLY[C] -> 0.25 NoduleI_PROTON[C] + 0.25 NoduleI_Pi[C] + 0.25 NoduleI_ADP[C] + NoduleI_GLY[C] in the C. TNI_GLY, no gene assigned.
- Leave_PROTON[V] + Leave_NADH[V] + Leave_Oxidized-flavodoxins[V] <-> Leave_NAD[V] + Leave_Reduced-flavodoxins[V] in the V. NADH dehydrogenase, encoded by Leave_MtrunA17Chr3g0145301 or Leave_MtrunA17Chr4g0025661 or Leave_MtrunA17Chr8g0337221.
- Leave_WATER[V] + Leave_Oxidized-flavodoxins[V] + Leave_NITRITE[V] <-> Leave_Reduced-flavodoxins[V] + Leave_NITRATE[V] in the V. nitrate reductase, encoded by Leave_MtrunA17Chr3g0115131 or Leave_MtrunA17Chr5g0424491 or Leave_MtrunA17Chr3g0115151.
- Leave_Reduced-Quinones[V] + Leave_NITRATE[V] -> Leave_WATER[V] + Leave_Quinones[V] + Leave_NITRITE[V] in the V. RXN0-3501, encoded by Leave_MtrunA17Chr3g0115131 or Leave_MtrunA17Chr5g0424491 or Leave_MtrunA17Chr3g0115151.
- Leave_PROTON[V] + Leave_NADH[V] + Leave_Quinones[V] <-> Leave_NAD[V] + Leave_Reduced-Quinones[V] in the V. NAD(P)H dehydrogenase (quinone), encoded by Leave_MtrunA17Chr1g0195541 or Leave_MtrunA17Chr3g0130441 or Leave_MtrunA17Chr3g0130451 or Leave_MtrunA17Chr3g0130461 or Leave_MtrunA17Chr2g0281301 or Leave_MtrunA17Chr3g0143171 or Leave_MtrunA17Chr5g0425791 or Leave_MtrunA17Chr3R0289460 or Leave_MtrunA17Chr3g0131851 or Leave_MtrunA17Chr3g0082411 or Leave_MtrunA17Chr3g0126861 or Leave_MtrunA17Chr2g0281281 or Leave_MtrunA17Chr1g0153231 or Leave_MtrunA17Chr7g0245851.
- Leave_PROTON[V] + Leave_NADPH[V] + Leave_Quinones[V] <-> Leave_NADP[V] + Leave_Reduced-Quinones[V] in the V. NAD(P)H dehydrogenase (quinone), encoded by Leave_MtrunA17Chr1g0195541 or Leave_MtrunA17Chr3g0130441 or Leave_MtrunA17Chr3g0130451 or Leave_MtrunA17Chr3g0130461 or Leave_MtrunA17Chr2g0281301 or Leave_MtrunA17Chr3g0143171 or Leave_MtrunA17Chr5g0425791 or Leave_MtrunA17Chr3R0289460 or Leave_MtrunA17Chr3g0131851 or Leave_MtrunA17Chr3g0082411 or Leave_MtrunA17Chr3g0126861 or Leave_MtrunA17Chr2g0281281 or Leave_MtrunA17Chr1g0153231 or Leave_MtrunA17Chr7g0245851.
- Leave_NADP[V] + Leave_MAL[V] <-> Leave_PROTON[V] + Leave_NADPH[V] + Leave OXALACETIC ACID[V] in the V. malate dehydrogenase [NAD(P)+], encoded by Leave_MtrunA17Chr1g0167651 or Leave_MtrunA17Chr1g0187751 or Leave_MtrunA17Chr1g0197371 or Leave_MtrunA17Chr2R0100000.
- Leave_Ubiquinols[V] + Leave_NITRATE[V] -> Leave_WATER[V] + Leave_Ubiquinones[V] + Leave_NITRITE[V] in the V. RXN0-6369, encoded by Leave_MtrunA17Chr3g0115131 or Leave_MtrunA17Chr5g0424491 or Leave_MtrunA17Chr3g0115151.
- Leave_GLY[X] + Leave_NAD[X] + Leave_WATER[X] <-> 2 Leave_PROTON[X] + Leave_GLYOX[X] + Leave_NADH[X] + Leave_AMMONIA[X] in the compartment X. glycine dehydrogenase, encoded by Leave_MtrunA17Chr1g0151501.
- Leave_2-KETOGLUTARATE[X] + Leave_CARBON-DIOXIDE[X] + Leave_NADH[X] <-> Leave_THREO-DS-ISO-CITRATE[X] + Leave_NAD[X] in the compartment X. RXN-7712, encoded by Leave_MtrunA17Chr5g0433901 or Leave_MtrunA17Chr2g0309401.
- Leave_2-KETOGLUTARATE[X] + Leave_CARBON-DIOXIDE[X] + Leave_NADPH[X] <-> Leave_THREO-DS-ISO-CITRATE[X] + Leave_NADP[X] in the compartment X. RXN-7712, encoded by Leave_MtrunA17Chr5g0433901 or Leave_MtrunA17Chr2g0309401.
- Leave_GLYCOLLATE[X] + Leave_NADP[X] <-> Leave_PROTON[X] + Leave_GLYOX[X] + Leave_NADPH[X] in the compartment X. glyoxylate reductase (NADP+), encoded by Leave_MtrunA17Chr8g0351111 or Leave_MtrunA17Chr7g0246361 or Leave_MtrunA17Chr2g0331641 or Leave_MtrunA17Chr4g0004681 or Leave_MtrunA17Chr8g0351141 or Leave_MtrunA17Chr1g0210971.
- Leave_MAL[X] + Leave_NADP[X] <-> Leave_PROTON[X] + Leave OXALACETIC ACID[X] + Leave_NADPH[X] in the compartment X. malate dehydrogenase [NAD(P)+], encoded by Leave_MtrunA17Chr1g0187751 or Leave_MtrunA17Chr1g0197371 or Leave_MtrunA17Chr4g0049321 or Leave_MtrunA17Chr2R0100000.
- Leave_GLYCERATE[X] + Leave_NADP[X] <-> Leave_PROTON[X] + Leave_NADPH[X] + Leave_OH-PYR[X] in the compartment X. hydroxypyruvate reductase (NADP+), encoded by Leave_MtrunA17Chr8g0351111 or Leave_MtrunA17Chr8g0351141 or Leave_MtrunA17Chr1g0210971.
- 0.25 Leave_ATP[C] [C] + Leave_AMMONIA[X] [compartment X] -> 0.25 Leave_Pi[C] [C] + 0.25 Leave_PROTON[C] [C] + 0.25 Leave_ADP[C] [C] + Leave_AMMONIA[C] [C]. TXC NH3_2, no gene assigned.
- 0.25 Leave_ATP[C] [C] + Leave_GDP-MANNOSE[C] [C] -> 0.25 Leave_Pi[C] [C] + 0.25 Leave_PROTON[C] [C] + 0.25 Leave_ADP[C] [C] + Leave_GDP-MANNOSE[G] [G]. TCG GDP-MANNOSE_1, no gene assigned.
- 0.25 Leave_ATP[C] [C] + Leave_GDP-MANNOSE[G] [G] -> 0.25 Leave_Pi[C] [C] + 0.25 Leave_PROTON[C] [C] + 0.25 Leave_ADP[C] [C] + Leave_GDP-MANNOSE[C] [C]. TCG GDP-MANNOSE_2, no gene assigned.
- 0.25 Leave_ATP[C] [C] + Leave GUANOSINE DIPHOSPHATE FUCOSE[C] [C] -> 0.25 Leave_Pi[C] [C] + 0.25 Leave_PROTON[C] [C] + 0.25 Leave_ADP[C] [C] + Leave GUANOSINE DIPHOSPHATE FUCOSE[G] [G]. TCG GUANOSINE DIPHOSPHATE FUCOSE_1, no gene assigned.
- 0.25 Leave_ATP[C] [C] + Leave_UDP-D-GALACTURONATE[G] [G] -> 0.25 Leave_Pi[C] [C] + 0.25 Leave_PROTON[C] [C] + 0.25 Leave_ADP[C] [C] + Leave_UDP-D-GALACTURONATE[C] [C]. TCG UDP-D-GALACTURONATE_2, no gene assigned.
- 0.25 Leave_ATP[C] [C] + Leave_UDP-D-XYLOSE[C] [C] -> 0.25 Leave_Pi[C] [C] + 0.25 Leave_PROTON[C] [C] + 0.25 Leave_ADP[C] [C] + Leave_UDP-D-XYLOSE[G] [G]. TCG UDP-D-XYLOSE_1, no gene assigned.
- 0.25 Leave_ATP[C] [C] + Leave_ALPHA-D-GALACTOSE[H] [H] -> 0.25 Leave_Pi[C] [C] + 0.25 Leave_PROTON[C] [C] + 0.25 Leave_ADP[C] [C] + Leave_ALPHA-D-GALACTOSE[C] [C]. THC ALPHA-D-GALACTOSE_1, no gene assigned.
- 0.25 Leave_ATP[C] [C] + Leave_CPD-1099[C] [C] -> 0.25 Leave_Pi[C] [C] + 0.25 Leave_PROTON[C] [C] + 0.25 Leave_ADP[C] [C] + Leave_CPD-1099[H] [H]. THC CPD-1099_1, no gene assigned.
- 0.25 Leave_ATP[C] [C] + Leave_CYS[H] [H] -> 0.25 Leave_Pi[C] [C] + 0.25 Leave_PROTON[C] [C] + 0.25 Leave_ADP[C] [C] + Leave_CYS[C] [C]. THC CYS_2, no gene assigned.
- 0.25 Leave_ATP[C] [C] + Leave_HOMO-CYS[H] [H] -> 0.25 Leave_Pi[C] [C] + 0.25 Leave_PROTON[C] [C] + 0.25 Leave_ADP[C] [C] + Leave_HOMO-CYS[C] [C]. THC HOMO-CYS_1, no gene assigned.
- 0.25 Leave_ATP[C] [C] + Leave_ILE[H] [H] -> 0.25 Leave_Pi[C] [C] + 0.25 Leave_PROTON[C] [C] + 0.25 Leave_ADP[C] [C] + Leave_ILE[C] [C]. THC ILE_2, no gene assigned.
- 0.25 Leave_ATP[C] + Leave_ILE[C] + 0.25 Root_ATP[C] -> 0.25 Leave_Pi[C] + 0.25 Leave_PROTON[C] + 0.25 Leave_ADP[C] + 0.25 Root_Pi[C] + 0.25 Root_PROTON[C] + 0.25 Root_ADP[C] + Root_ILE[C] in the C. TSR_ILE, no gene assigned.
- Root_ILE[C] -> Nodule_ILE[C] in the C. TRN_ILE, no gene assigned.
- 0.25 NoduleI_ATP[C] + Nodule_ILE[C] -> 0.25 NoduleI_PROTON[C] + 0.25 NoduleI_Pi[C] + 0.25 NoduleI_ADP[C] + NoduleI_ILE[C] in the C. TNI_ILE, no gene assigned.
- 0.25 NoduleIId_ATP[C] + Nodule_ILE[C] -> 0.25 NoduleIId_PROTON[C] + 0.25 NoduleIId_Pi[C] + 0.25 NoduleIId_ADP[C] + NoduleIId_ILE[C] in the C. TNIId_ILE, no gene assigned.
- 0.25 NoduleIId_ATP[C] [C] + NoduleIId_ILE[C] [C] -> 0.25 NoduleIId_PROTON[C] [C] + 0.25 NoduleIId_Pi[C] [C] + 0.25 NoduleIId_ADP[C] [C] + BacteroidIId_cpd00322 [extracellular space]. EXCT for MNXM231, no gene assigned.
- 0.25 NoduleIId_ATP[C] [C] + BacteroidIId_cpd00322 [extracellular space] -> 0.25 NoduleIId_PROTON[C] [C] + 0.25 NoduleIId_Pi[C] [C] + 0.25 NoduleIId_ADP[C] [C] + NoduleIId_ILE[C] [C]. EXCT rev MNXM231, no gene assigned.
- 0.25 NoduleIIp_ATP[C] + Nodule_ILE[C] -> 0.25 NoduleIIp_PROTON[C] + 0.25 NoduleIIp_Pi[C] + 0.25 NoduleIIp_ADP[C] + NoduleIIp_ILE[C] in the C. TNIIp_ILE, no gene assigned.
- 0.25 NoduleIIp_ATP[C] [C] + NoduleIIp_ILE[C] [C] -> 0.25 NoduleIIp_PROTON[C] [C] + 0.25 NoduleIIp_Pi[C] [C] + 0.25 NoduleIIp_ADP[C] [C] + BacteroidIIp_cpd00322 [extracellular space]. EXCT for MNXM231, no gene assigned.
- 0.25 NoduleIIp_ATP[C] [C] + BacteroidIIp_cpd00322 [extracellular space] -> 0.25 NoduleIIp_PROTON[C] [C] + 0.25 NoduleIIp_Pi[C] [C] + 0.25 NoduleIIp_ADP[C] [C] + NoduleIIp_ILE[C] [C]. EXCT rev MNXM231, no gene assigned.
- 0.25 NoduleIZ_ATP[C] + Nodule_ILE[C] -> 0.25 NoduleIZ_PROTON[C] + 0.25 NoduleIZ_Pi[C] + 0.25 NoduleIZ_ADP[C] + NoduleIZ_ILE[C] in the C. TNIZ_ILE, no gene assigned.
- 0.25 NoduleIZ_ATP[C] [C] + NoduleIZ_ILE[C] [C] -> 0.25 NoduleIZ_PROTON[C] [C] + 0.25 NoduleIZ_Pi[C] [C] + 0.25 NoduleIZ_ADP[C] [C] + BacteroidIZ_cpd00322 [extracellular space]. EXCT for MNXM231, no gene assigned.
- 0.25 NoduleIZ_ATP[C] [C] + BacteroidIZ_cpd00322 [extracellular space] -> 0.25 NoduleIZ_PROTON[C] [C] + 0.25 NoduleIZ_Pi[C] [C] + 0.25 NoduleIZ_ADP[C] [C] + NoduleIZ_ILE[C] [C]. EXCT rev MNXM231, no gene assigned.
- 0.25 Leave_ATP[C] [C] + Leave_LEU[H] [H] -> 0.25 Leave_Pi[C] [C] + 0.25 Leave_PROTON[C] [C] + 0.25 Leave_ADP[C] [C] + Leave_LEU[C] [C]. THC LEU_2, no gene assigned.
- 0.25 Leave_ATP[C] + Leave_LEU[C] + 0.25 Root_ATP[C] -> 0.25 Leave_Pi[C] + 0.25 Leave_PROTON[C] + 0.25 Leave_ADP[C] + 0.25 Root_Pi[C] + 0.25 Root_PROTON[C] + 0.25 Root_ADP[C] + Root_LEU[C] in the C. TSR_LEU, no gene assigned.
- 0.25 Root_ATP[C] + Root_LEU[C] -> 0.25 Root_Pi[C] + 0.25 Root_PROTON[C] + 0.25 Root_ADP[C] in the C. TCE LEU, no gene assigned.
- Root_LEU[C] -> Nodule_LEU[C] in the C. TRN_LEU, no gene assigned.
- 0.25 NoduleI_ATP[C] + Nodule_LEU[C] -> 0.25 NoduleI_PROTON[C] + 0.25 NoduleI_Pi[C] + 0.25 NoduleI_ADP[C] + NoduleI_LEU[C] in the C. TNI_LEU, no gene assigned.
- 0.25 NoduleIId_ATP[C] + Nodule_LEU[C] -> 0.25 NoduleIId_PROTON[C] + 0.25 NoduleIId_Pi[C] + 0.25 NoduleIId_ADP[C] + NoduleIId_LEU[C] in the C. TNIId_LEU, no gene assigned.
- 0.25 NoduleIId_ATP[C] [C] + NoduleIId_LEU[C] [C] -> 0.25 NoduleIId_PROTON[C] [C] + 0.25 NoduleIId_Pi[C] [C] + 0.25 NoduleIId_ADP[C] [C] + BacteroidIId_cpd00107 [extracellular space]. EXCT for MNXM140, no gene assigned.
- 0.25 NoduleIId_ATP[C] [C] + BacteroidIId_cpd00107 [extracellular space] -> 0.25 NoduleIId_PROTON[C] [C] + 0.25 NoduleIId_Pi[C] [C] + 0.25 NoduleIId_ADP[C] [C] + NoduleIId_LEU[C] [C]. EXCT rev MNXM140, no gene assigned.
- 0.25 NoduleIIp_ATP[C] + Nodule_LEU[C] -> 0.25 NoduleIIp_PROTON[C] + 0.25 NoduleIIp_Pi[C] + 0.25 NoduleIIp_ADP[C] + NoduleIIp_LEU[C] in the C. TNIIp_LEU, no gene assigned.
- 0.25 NoduleIIp_ATP[C] [C] + NoduleIIp_LEU[C] [C] -> 0.25 NoduleIIp_PROTON[C] [C] + 0.25 NoduleIIp_Pi[C] [C] + 0.25 NoduleIIp_ADP[C] [C] + BacteroidIIp_cpd00107 [extracellular space]. EXCT for MNXM140, no gene assigned.
- 0.25 NoduleIIp_ATP[C] [C] + BacteroidIIp_cpd00107 [extracellular space] -> 0.25 NoduleIIp_PROTON[C] [C] + 0.25 NoduleIIp_Pi[C] [C] + 0.25 NoduleIIp_ADP[C] [C] + NoduleIIp_LEU[C] [C]. EXCT rev MNXM140, no gene assigned.
- 0.25 NoduleIZ_ATP[C] + Nodule_LEU[C] -> 0.25 NoduleIZ_PROTON[C] + 0.25 NoduleIZ_Pi[C] + 0.25 NoduleIZ_ADP[C] + NoduleIZ_LEU[C] in the C. TNIZ_LEU, no gene assigned.
- 0.25 NoduleIZ_ATP[C] [C] + NoduleIZ_LEU[C] [C] -> 0.25 NoduleIZ_PROTON[C] [C] + 0.25 NoduleIZ_Pi[C] [C] + 0.25 NoduleIZ_ADP[C] [C] + BacteroidIZ_cpd00107 [extracellular space]. EXCT for MNXM140, no gene assigned.
- 0.25 NoduleIZ_ATP[C] [C] + BacteroidIZ_cpd00107 [extracellular space] -> 0.25 NoduleIZ_PROTON[C] [C] + 0.25 NoduleIZ_Pi[C] [C] + 0.25 NoduleIZ_ADP[C] [C] + NoduleIZ_LEU[C] [C]. EXCT rev MNXM140, no gene assigned.
- 0.25 Leave_ATP[C] [C] + Leave_NIACINAMIDE[H] [H] -> 0.25 Leave_Pi[C] [C] + 0.25 Leave_PROTON[C] [C] + 0.25 Leave_ADP[C] [C] + Leave_NIACINAMIDE[C] [C]. THC NIACINAMIDE_1, no gene assigned.
- 0.25 Leave_ATP[C] [C] + Leave_PHE[H] [H] -> 0.25 Leave_Pi[C] [C] + 0.25 Leave_PROTON[C] [C] + 0.25 Leave_ADP[C] [C] + Leave_PHE[C] [C]. THC PHE_2, no gene assigned.
- 0.25 Leave_ATP[C] [C] + Leave_PRO[H] [H] -> 0.25 Leave_Pi[C] [C] + 0.25 Leave_PROTON[C] [C] + 0.25 Leave_ADP[C] [C] + Leave_PRO[C] [C]. THC PRO_2, no gene assigned.
- 0.25 Leave_ATP[C] [C] + Leave_PRO[C] [C] -> 0.25 Leave_Pi[C] [C] + 0.25 Leave_PROTON[C] [C] + 0.25 Leave_ADP[C] [C] + Leave_PRO[M] [M]. TMC PRO_1, no gene assigned.
- 0.25 Leave_ATP[C] [C] + Leave_PRO[M] [M] -> 0.25 Leave_Pi[C] [C] + 0.25 Leave_PROTON[C] [C] + 0.25 Leave_ADP[C] [C] + Leave_PRO[C] [C]. TMC PRO_2, no gene assigned.
- 0.25 Leave_ATP[C] + Leave_PRO[C] + 0.25 Root_ATP[C] -> 0.25 Leave_Pi[C] + 0.25 Leave_PROTON[C] + 0.25 Leave_ADP[C] + 0.25 Root_Pi[C] + 0.25 Root_PROTON[C] + 0.25 Root_ADP[C] + Root_PRO[C] in the C. TSR_PRO, no gene assigned.
- 0.25 Root_ATP[C] [C] + Root_PRO[C] [C] -> 0.25 Root_Pi[C] [C] + 0.25 Root_PROTON[C] [C] + 0.25 Root_ADP[C] [C] + Root_PRO[H] [H]. THC PRO_1, no gene assigned.
- 0.25 Root_ATP[C] [C] + Root_PRO[C] [C] -> 0.25 Root_Pi[C] [C] + 0.25 Root_PROTON[C] [C] + 0.25 Root_ADP[C] [C] + Root_PRO[M] [M]. TMC PRO_1, no gene assigned.
- Root_PRO[C] -> Nodule_PRO[C] in the C. TRN_PRO, no gene assigned.
- 0.25 NoduleI_ATP[C] + Nodule_PRO[C] -> 0.25 NoduleI_PROTON[C] + 0.25 NoduleI_Pi[C] + 0.25 NoduleI_ADP[C] + NoduleI_PRO[C] in the C. TNI_PRO, no gene assigned.
- 0.25 NoduleIIp_ATP[C] + Nodule_PRO[C] -> 0.25 NoduleIIp_PROTON[C] + 0.25 NoduleIIp_Pi[C] + 0.25 NoduleIIp_ADP[C] + NoduleIIp_PRO[C] in the C. TNIIp_PRO, no gene assigned.
- 0.25 NoduleIIp_ATP[C] [C] + NoduleIIp_PRO[C] [C] -> 0.25 NoduleIIp_PROTON[C] [C] + 0.25 NoduleIIp_Pi[C] [C] + 0.25 NoduleIIp_ADP[C] [C] + NoduleIIp_PRO[H] [H]. THC PRO_1, no gene assigned.
- 0.25 NoduleIIp_ATP[C] [C] + NoduleIIp_PRO[C] [C] -> 0.25 NoduleIIp_PROTON[C] [C] + 0.25 NoduleIIp_Pi[C] [C] + 0.25 NoduleIIp_ADP[C] [C] + BacteroidIIp_cpd00129 [extracellular space]. EXCT for MNXM114, no gene assigned.
- 0.25 NoduleIIp_ATP[C] [C] + BacteroidIIp_cpd00129 [extracellular space] -> 0.25 NoduleIIp_PROTON[C] [C] + 0.25 NoduleIIp_Pi[C] [C] + 0.25 NoduleIIp_ADP[C] [C] + NoduleIIp_PRO[C] [C]. EXCT rev MNXM114, no gene assigned.
- 0.25 NoduleIZ_ATP[C] + Nodule_PRO[C] -> 0.25 NoduleIZ_PROTON[C] + 0.25 NoduleIZ_Pi[C] + 0.25 NoduleIZ_ADP[C] + NoduleIZ_PRO[C] in the C. TNIZ_PRO, no gene assigned.
- 0.25 NoduleIZ_ATP[C] [C] + NoduleIZ_PRO[C] [C] -> 0.25 NoduleIZ_PROTON[C] [C] + 0.25 NoduleIZ_Pi[C] [C] + 0.25 NoduleIZ_ADP[C] [C] + NoduleIZ_PRO[H] [H]. THC PRO_1, no gene assigned.
- 0.25 NoduleIZ_ATP[C] [C] + NoduleIZ_PRO[C] [C] -> 0.25 NoduleIZ_PROTON[C] [C] + 0.25 NoduleIZ_Pi[C] [C] + 0.25 NoduleIZ_ADP[C] [C] + BacteroidIZ_cpd00129 [extracellular space]. EXCT for MNXM114, no gene assigned.
- 0.25 NoduleIZ_ATP[C] [C] + BacteroidIZ_cpd00129 [extracellular space] -> 0.25 NoduleIZ_PROTON[C] [C] + 0.25 NoduleIZ_Pi[C] [C] + 0.25 NoduleIZ_ADP[C] [C] + NoduleIZ_PRO[C] [C]. EXCT rev MNXM114, no gene assigned.
- 0.25 Leave_ATP[C] [C] + Leave_SER[H] [H] -> 0.25 Leave_Pi[C] [C] + 0.25 Leave_PROTON[C] [C] + 0.25 Leave_ADP[C] [C] + Leave_SER[C] [C]. THC SER_1, no gene assigned.
- 0.25 Leave_ATP[C] [C] + Leave_SER[C] [C] -> 0.25 Leave_Pi[C] [C] + 0.25 Leave_PROTON[C] [C] + 0.25 Leave_ADP[C] [C] + Leave_SER[X] [compartment X]. TXC SER_1, no gene assigned.
- 0.25 Leave_ATP[C] + Leave_SER[C] + 0.25 Root_ATP[C] -> 0.25 Leave_Pi[C] + 0.25 Leave_PROTON[C] + 0.25 Leave_ADP[C] + 0.25 Root_Pi[C] + 0.25 Root_PROTON[C] + 0.25 Root_ADP[C] + Root_SER[C] in the C. TSR_SER, no gene assigned.
- 0.25 Root_ATP[C] [C] + Root_SER[C] [C] -> 0.25 Root_Pi[C] [C] + 0.25 Root_PROTON[C] [C] + 0.25 Root_ADP[C] [C] + Root_SER[H] [H]. THC SER_2, no gene assigned.
- Root_SER[H] + Root_INDOLE-3-GLYCEROL-P[H] -> Root_GAP[H] + Root_WATER[H] + Root_TRP[H] in the H. tryptophan synthase, encoded by Root_MtrunA17Chr6g0456431 or Root_MtrunA17Chr7g0264921 or Root_MtrunA17Chr5g0394121 or Root_MtrunA17Chr3g0098621 or Root_MtrunA17Chr3g0097941 or Root_MtrunA17Chr7g0260611.
- 0.25 Root_ATP[C] [C] + Root_TRP[H] [H] -> 0.25 Root_Pi[C] [C] + 0.25 Root_PROTON[C] [C] + 0.25 Root_ADP[C] [C] + Root_TRP[C] [C]. THC TRP_2, no gene assigned.
- 0.25 Root_ATP[C] + Root_TRP[C] -> 0.25 Root_Pi[C] + 0.25 Root_PROTON[C] + 0.25 Root_ADP[C] in the C. TCE TRP, no gene assigned.
- 0.25 Root_ATP[C] [C] + Root_SER[H] [H] -> 0.25 Root_Pi[C] [C] + 0.25 Root_PROTON[C] [C] + 0.25 Root_ADP[C] [C] + Root_SER[C] [C]. THC SER_1, no gene assigned.
- 0.25 Root_ATP[C] [C] + Root_SER[C] [C] -> 0.25 Root_Pi[C] [C] + 0.25 Root_PROTON[C] [C] + 0.25 Root_ADP[C] [C] + Root_SER[X] [compartment X]. TXC SER_1, no gene assigned.
- Root_SER[C] -> Nodule_SER[C] in the C. TRN_SER, no gene assigned.
- 0.25 NoduleI_ATP[C] + Nodule_SER[C] -> 0.25 NoduleI_PROTON[C] + 0.25 NoduleI_Pi[C] + 0.25 NoduleI_ADP[C] + NoduleI_SER[C] in the C. TNI_SER, no gene assigned.
- 0.25 NoduleI_ATP[C] [C] + NoduleI_SER[C] [C] -> 0.25 NoduleI_PROTON[C] [C] + 0.25 NoduleI_Pi[C] [C] + 0.25 NoduleI_ADP[C] [C] + NoduleI_SER[M] [M]. TMC SER_1, no gene assigned.
- 0.25 NoduleIZ_ATP[C] + Nodule_SER[C] -> 0.25 NoduleIZ_PROTON[C] + 0.25 NoduleIZ_Pi[C] + 0.25 NoduleIZ_ADP[C] + NoduleIZ_SER[C] in the C. TNIZ_SER, no gene assigned.
- 0.25 NoduleIZ_ATP[C] [C] + NoduleIZ_SER[C] [C] -> 0.25 NoduleIZ_PROTON[C] [C] + 0.25 NoduleIZ_Pi[C] [C] + 0.25 NoduleIZ_ADP[C] [C] + NoduleIZ_SER[H] [H]. THC SER_2, no gene assigned.
- NoduleIZ_SER[H] + NoduleIZ_INDOLE-3-GLYCEROL-P[H] -> NoduleIZ_WATER[H] + NoduleIZ_GAP[H] + NoduleIZ_TRP[H] in the H. tryptophan synthase, encoded by NoduleIZ_MtrunA17Chr3g0097941.
- 0.25 NoduleIZ_ATP[C] [C] + NoduleIZ_TRP[H] [H] -> 0.25 NoduleIZ_PROTON[C] [C] + 0.25 NoduleIZ_Pi[C] [C] + 0.25 NoduleIZ_ADP[C] [C] + NoduleIZ_TRP[C] [C]. THC TRP_2, no gene assigned.
- 0.25 NoduleIZ_ATP[C] [C] + NoduleIZ_SER[C] [C] -> 0.25 NoduleIZ_PROTON[C] [C] + 0.25 NoduleIZ_Pi[C] [C] + 0.25 NoduleIZ_ADP[C] [C] + BacteroidIZ_cpd00054 [extracellular space]. EXCT for MNXM53, no gene assigned.
- 0.25 NoduleIZ_ATP[C] [C] + BacteroidIZ_cpd00054 [extracellular space] -> 0.25 NoduleIZ_PROTON[C] [C] + 0.25 NoduleIZ_Pi[C] [C] + 0.25 NoduleIZ_ADP[C] [C] + NoduleIZ_SER[C] [C]. EXCT rev MNXM53, no gene assigned.
- 0.25 Leave_ATP[C] [C] + Leave_THR[H] [H] -> 0.25 Leave_Pi[C] [C] + 0.25 Leave_PROTON[C] [C] + 0.25 Leave_ADP[C] [C] + Leave_THR[C] [C]. THC THR_2, no gene assigned.
- 0.25 Leave_ATP[C] + Leave_THR[C] + 0.25 Root_ATP[C] -> 0.25 Leave_Pi[C] + 0.25 Leave_PROTON[C] + 0.25 Leave_ADP[C] + 0.25 Root_Pi[C] + 0.25 Root_PROTON[C] + 0.25 Root_ADP[C] + Root_THR[C] in the C. TSR_THR, no gene assigned.
- 0.25 Root_ATP[C] [C] + Root_THR[C] [C] -> 0.25 Root_Pi[C] [C] + 0.25 Root_PROTON[C] [C] + 0.25 Root_ADP[C] [C] + Root_THR[H] [H]. THC THR_1, no gene assigned.
- Root_THR[C] -> Nodule_THR[C] in the C. TRN_THR, no gene assigned.
- 0.25 NoduleI_ATP[C] + Nodule_THR[C] -> 0.25 NoduleI_PROTON[C] + 0.25 NoduleI_Pi[C] + 0.25 NoduleI_ADP[C] + NoduleI_THR[C] in the C. TNI_THR, no gene assigned.
- 0.25 NoduleI_ATP[C] [C] + NoduleI_THR[C] [C] -> 0.25 NoduleI_PROTON[C] [C] + 0.25 NoduleI_Pi[C] [C] + 0.25 NoduleI_ADP[C] [C] + NoduleI_THR[H] [H]. THC THR_1, no gene assigned.
- 0.25 NoduleIId_ATP[C] + Nodule_THR[C] -> 0.25 NoduleIId_PROTON[C] + 0.25 NoduleIId_Pi[C] + 0.25 NoduleIId_ADP[C] + NoduleIId_THR[C] in the C. TNIId_THR, no gene assigned.
- 0.25 NoduleIId_ATP[C] [C] + NoduleIId_THR[C] [C] -> 0.25 NoduleIId_PROTON[C] [C] + 0.25 NoduleIId_Pi[C] [C] + 0.25 NoduleIId_ADP[C] [C] + NoduleIId_THR[H] [H]. THC THR_1, no gene assigned.
- 0.25 NoduleIId_ATP[C] [C] + NoduleIId_THR[C] [C] -> 0.25 NoduleIId_PROTON[C] [C] + 0.25 NoduleIId_Pi[C] [C] + 0.25 NoduleIId_ADP[C] [C] + BacteroidIId_cpd00161 [extracellular space]. EXCT for MNXM142, no gene assigned.
- 0.25 NoduleIId_ATP[C] [C] + BacteroidIId_cpd00161 [extracellular space] -> 0.25 NoduleIId_PROTON[C] [C] + 0.25 NoduleIId_Pi[C] [C] + 0.25 NoduleIId_ADP[C] [C] + NoduleIId_THR[C] [C]. EXCT rev MNXM142, no gene assigned.
- 0.25 NoduleIIp_ATP[C] + Nodule_THR[C] -> 0.25 NoduleIIp_PROTON[C] + 0.25 NoduleIIp_Pi[C] + 0.25 NoduleIIp_ADP[C] + NoduleIIp_THR[C] in the C. TNIIp_THR, no gene assigned.
- 0.25 NoduleIIp_ATP[C] [C] + NoduleIIp_THR[C] [C] -> 0.25 NoduleIIp_PROTON[C] [C] + 0.25 NoduleIIp_Pi[C] [C] + 0.25 NoduleIIp_ADP[C] [C] + NoduleIIp_THR[H] [H]. THC THR_1, no gene assigned.
- 0.25 NoduleIIp_ATP[C] [C] + NoduleIIp_THR[C] [C] -> 0.25 NoduleIIp_PROTON[C] [C] + 0.25 NoduleIIp_Pi[C] [C] + 0.25 NoduleIIp_ADP[C] [C] + BacteroidIIp_cpd00161 [extracellular space]. EXCT for MNXM142, no gene assigned.
- 0.25 NoduleIIp_ATP[C] [C] + BacteroidIIp_cpd00161 [extracellular space] -> 0.25 NoduleIIp_PROTON[C] [C] + 0.25 NoduleIIp_Pi[C] [C] + 0.25 NoduleIIp_ADP[C] [C] + NoduleIIp_THR[C] [C]. EXCT rev MNXM142, no gene assigned.
- 0.25 NoduleIZ_ATP[C] + Nodule_THR[C] -> 0.25 NoduleIZ_PROTON[C] + 0.25 NoduleIZ_Pi[C] + 0.25 NoduleIZ_ADP[C] + NoduleIZ_THR[C] in the C. TNIZ_THR, no gene assigned.
- 0.25 NoduleIZ_ATP[C] [C] + NoduleIZ_THR[C] [C] -> 0.25 NoduleIZ_PROTON[C] [C] + 0.25 NoduleIZ_Pi[C] [C] + 0.25 NoduleIZ_ADP[C] [C] + NoduleIZ_THR[H] [H]. THC THR_1, no gene assigned.
- 0.25 NoduleIZ_ATP[C] [C] + NoduleIZ_THR[C] [C] -> 0.25 NoduleIZ_PROTON[C] [C] + 0.25 NoduleIZ_Pi[C] [C] + 0.25 NoduleIZ_ADP[C] [C] + BacteroidIZ_cpd00161 [extracellular space]. EXCT for MNXM142, no gene assigned.
- 0.25 NoduleIZ_ATP[C] [C] + BacteroidIZ_cpd00161 [extracellular space] -> 0.25 NoduleIZ_PROTON[C] [C] + 0.25 NoduleIZ_Pi[C] [C] + 0.25 NoduleIZ_ADP[C] [C] + NoduleIZ_THR[C] [C]. EXCT rev MNXM142, no gene assigned.
- 0.25 Leave_ATP[C] [C] + Leave_TYR[H] [H] -> 0.25 Leave_Pi[C] [C] + 0.25 Leave_PROTON[C] [C] + 0.25 Leave_ADP[C] [C] + Leave_TYR[C] [C]. THC TYR_2, no gene assigned.
- 0.25 Leave_ATP[C] [C] + Leave_VAL[H] [H] -> 0.25 Leave_Pi[C] [C] + 0.25 Leave_PROTON[C] [C] + 0.25 Leave_ADP[C] [C] + Leave_VAL[C] [C]. THC VAL_2, no gene assigned.
- 0.25 Leave_ATP[C] + Leave_VAL[C] + 0.25 Root_ATP[C] -> 0.25 Leave_Pi[C] + 0.25 Leave_PROTON[C] + 0.25 Leave_ADP[C] + 0.25 Root_Pi[C] + 0.25 Root_PROTON[C] + 0.25 Root_ADP[C] + Root_VAL[C] in the C. TSR_VAL, no gene assigned.
- 0.25 Root_ATP[C] + Root_VAL[C] -> 0.25 Root_Pi[C] + 0.25 Root_PROTON[C] + 0.25 Root_ADP[C] in the C. TCE VAL, no gene assigned.
- 0.25 Root_ATP[C] [C] + Root_VAL[C] [C] -> 0.25 Root_Pi[C] [C] + 0.25 Root_PROTON[C] [C] + 0.25 Root_ADP[C] [C] + Root_VAL[H] [H]. THC VAL_1, no gene assigned.
- 0.25 Root_ATP[C] [C] + Root_VAL[H] [H] -> 0.25 Root_Pi[C] [C] + 0.25 Root_PROTON[C] [C] + 0.25 Root_ADP[C] [C] + Root_VAL[C] [C]. THC VAL_2, no gene assigned.
- Root_VAL[C] -> Nodule_VAL[C] in the C. TRN_VAL, no gene assigned.
- 0.25 NoduleI_ATP[C] + Nodule_VAL[C] -> 0.25 NoduleI_PROTON[C] + 0.25 NoduleI_Pi[C] + 0.25 NoduleI_ADP[C] + NoduleI_VAL[C] in the C. TNI_VAL, no gene assigned.
- 0.25 NoduleIId_ATP[C] + Nodule_VAL[C] -> 0.25 NoduleIId_PROTON[C] + 0.25 NoduleIId_Pi[C] + 0.25 NoduleIId_ADP[C] + NoduleIId_VAL[C] in the C. TNIId_VAL, no gene assigned.
- 0.25 NoduleIId_ATP[C] [C] + NoduleIId_VAL[C] [C] -> 0.25 NoduleIId_PROTON[C] [C] + 0.25 NoduleIId_Pi[C] [C] + 0.25 NoduleIId_ADP[C] [C] + BacteroidIId_cpd00156 [extracellular space]. EXCT for MNXM199, no gene assigned.
- 0.25 NoduleIId_ATP[C] [C] + BacteroidIId_cpd00156 [extracellular space] -> 0.25 NoduleIId_PROTON[C] [C] + 0.25 NoduleIId_Pi[C] [C] + 0.25 NoduleIId_ADP[C] [C] + NoduleIId_VAL[C] [C]. EXCT rev MNXM199, no gene assigned.
- 0.25 NoduleIIp_ATP[C] + Nodule_VAL[C] -> 0.25 NoduleIIp_PROTON[C] + 0.25 NoduleIIp_Pi[C] + 0.25 NoduleIIp_ADP[C] + NoduleIIp_VAL[C] in the C. TNIIp_VAL, no gene assigned.
- 0.25 NoduleIIp_ATP[C] [C] + NoduleIIp_VAL[C] [C] -> 0.25 NoduleIIp_PROTON[C] [C] + 0.25 NoduleIIp_Pi[C] [C] + 0.25 NoduleIIp_ADP[C] [C] + BacteroidIIp_cpd00156 [extracellular space]. EXCT for MNXM199, no gene assigned.